Glycolysis / Gluconeogenesis in Escherichia coli (strain ATCC 8739 / DSM 1576 / Crooks)
Subsystem of Path2Models BMID000000141760, a genome-scale metabolic model of Escherichia coli (strain ATCC 8739 / DSM 1576 / Crooks). It holds 49 reactions and 99 genes.
The model assigns no subsystems; reactions are grouped by the KEGG pathway of their KEGG reaction, so a group may be only a fragment of its pathway. Arrows are two-way because the pipeline did not curate directions.

reaction | equation | compartment | EC | gene rule | PMID
MNXR2184_i: D-fructose-1,6-bisphosphate D-glyceraldehyde-3-phosphate-lyase (glycerone-phosphate-forming) | D-fructofuranose 1,6-bisphosphate(4-) ⇌ D-glyceraldehyde 3-phosphate + glycerone phosphate | intracellular | 4.1.2.13 | EcolC_0785 or EcolC_1550 or MetaCyc_GI3G_995_MONOMER or MetaCyc_GI3G_572_MONOMER or MetaCyc_GI3G_799_MONOMER or MetaCyc_GI3G_1588_MONOMER or MetaCyc_GI3G_1589_MONOMER or MetaCyc_GI3G_1638_MONOMER or MetaCyc_GI3G_1902_MONOMER or MetaCyc_GI3G_2187_MONOMER or MetaCyc_GI3G_4085_MONOMER | -
MNXR2549_i: D-glyceraldehyde-3-phosphate:NAD+ oxidoreductase (phosphorylating) | H(+) + NADH(2-) + 3-phosphonato-D-glyceroyl phosphate(4-) ⇌ D-glyceraldehyde 3-phosphate + NAD(+) + phosphate | intracellular | 1.2.1.12, 1.2.1.13, 1.2.1.59 | EcolC_1853 or EcolC_2242 or MetaCyc_GI3G_1896_MONOMER or MetaCyc_GI3G_797_MONOMER or MetaCyc_GI3G_2288_MONOMER | -
MNXR5115_i: D-glyceraldehyde-3-phosphate aldose-ketose-isomerase | glycerone phosphate ⇌ D-glyceraldehyde 3-phosphate | intracellular | 5.3.1.1 | EcolC_4099 or MetaCyc_GI3G_4200_MONOMER | -
MNXR2550_i: D-glyceraldehyde-3-phosphate:NADP+ oxidoreductase (phosphorylating) | H(+) + 3-phosphonato-D-glyceroyl phosphate(4-) + NADPH ⇌ NADP(+) + D-glyceraldehyde 3-phosphate + phosphate | intracellular | 1.2.1.13, 1.2.1.59 | EcolC_1853 or EcolC_2242 or MetaCyc_GI3G_1896_MONOMER | -
MNXR6972_i: D-glyceraldehyde 3-phosphate:NADP+ oxidoreductase | H2O + NADP(+) + D-glyceraldehyde 3-phosphate ⇌ 2 H(+) + 3-phospho-D-glycerate + NADPH | intracellular | 1.2.1.9 | MetaCyc_GI3G_1896_MONOMER | -
MNXR4195_i: 2-Phospho-D-glycerate 2,3-phosphomutase | 3-phospho-D-glycerate ⇌ 2-phospho-D-glycerate | intracellular | 5.4.2.1, 5.4.2.4 | EcolC_0096 or EcolC_2907 or EcolC_3661 or MetaCyc_GI3G_1435_MONOMER or MetaCyc_GI3G_3743_MONOMER or MetaCyc_GI3G_97_MONOMER or MetaCyc_GI3G_2963_MONOMER | -
MNXR1898_i: 2-phospho-D-glycerate hydro-lyase (phosphoenolpyruvate-forming) | H2O + phosphoenolpyruvate ⇌ 2-phospho-D-glycerate | intracellular | 4.2.1.11 | EcolC_0933 or MetaCyc_GI3G_954_MONOMER | -
MNXR4189_i: ATP:3-phospho-D-glycerate 1-phosphotransferase | 3-phosphonato-D-glyceroyl phosphate(4-) + ADP ⇌ 3-phospho-D-glycerate + ATP | intracellular | 2.7.2.3 | EcolC_0784 or MetaCyc_GI3G_798_MONOMER | -
MNXR8399_i: D-glyceraldehyde-3-phosphate:ferredoxin oxidoreductase | 2 H(+) + 3-phospho-D-glycerate + 2 reduced ferredoxin ⇌ 2 oxidized ferredoxin + H2O + D-glyceraldehyde 3-phosphate | intracellular | 1.2.7.5, 1.2.7.6 | - | -
MNXR56605_i: pyruvate:ferredoxin 2-oxidoreductase (CoA-acetylating) | H(+) + CO(2) + reduced ferredoxin + acetyl-CoA(4-) ⇌ CoA + oxidized ferredoxin + pyruvate | intracellular | 1.2.7.-, 1.2.7.1 | EcolC_0584 or EcolC_2693 or EcolC_2821 or EcolC_3543 or EcolC_3544 or EcolC_3545 or EcolC_4065 or EcolC_2278 | -
MNXR59103_i: pyruvate:thiamin diphosphate acetaldehydetransferase (decarboxylating) | H(+) + H(+) + pyruvate + Thiamine diphosphate ⇌ CO(2) + 2-Hydroxyethyl-ThPP | intracellular | 1.2.4.1, 2.2.1.6, 4.1.1.1 | EcolC_3545 or EcolC_0028 or EcolC_0029 or EcolC_3579 or EcolC_3580 or EcolC_4233 or EcolC_4234 or EcolC_3543 or EcolC_3544 or MetaCyc_GI3G_2781_MONOMER or MetaCyc_GI3G_3627_MONOMER | -
MNXR59470_i: R03270 | H(+) + [Dihydrolipoyllysine-residue acetyltransferase] S-acetyldihydrolipoyllysine + Thiamine diphosphate ⇌ 2-Hydroxyethyl-ThPP + Enzyme N6-(lipoyl)lysine | intracellular | 1.2.4.1 | EcolC_3545 or EcolC_3543 or EcolC_3544 | -
MNXR60456_i: enzyme N6-(dihydrolipoyl)lysine:NAD+ oxidoreductase | H(+) + NADH(2-) + Enzyme N6-(lipoyl)lysine ⇌ dihydrolipoylprotein + NAD(+) | intracellular | 1.8.1.4 | EcolC_3543 or EcolC_2929 or EcolC_2930 or EcolC_3544 or EcolC_3545 | -
MNXR15075_i: acetyl-CoA:enzyme N6-(dihydrolipoyl)lysine S-acetyltransferase | dihydrolipoylprotein + acetyl-CoA(4-) ⇌ CoA + [Dihydrolipoyllysine-residue acetyltransferase] S-acetyldihydrolipoyllysine | intracellular | 2.3.1.12 | EcolC_3544 or EcolC_3543 or EcolC_3545 | -
MNXR648_i: ethanol:NAD+ oxidoreductase | H(+) + NADH(2-) + acetaldehyde ⇌ ethanol + NAD(+) | intracellular | 1.1.1.1, 1.1.1.6, 1.1.1.71, 1.1.1.78 | EcolC_0124 or EcolC_2179 or EcolC_2387 or EcolC_3269 or EcolC_1224 | -
MNXR649_i: Ethanol:NADP+ oxidoreductase | H(+) + NADPH + acetaldehyde ⇌ ethanol + NADP(+) | intracellular | 1.1.1.1, 1.1.1.184, 1.1.1.191, 1.1.1.2, 1.1.1.21, 1.1.1.215, 1.1.1.263, 1.1.1.265, 1.1.1.283, 1.1.1.71, 1.1.1.72, 1.1.1.79, 1.1.1.91 | EcolC_0124 or EcolC_1224 or EcolC_2179 or EcolC_2387 or EcolC_3269 | -
MNXR59803_i: ethanol:cytochrome c oxidoreductase | 2 H(+) + 2 ferrocytochrome c + acetaldehyde ⇌ 2 ferricytochrome c + ethanol | intracellular | 1.1.2.8 | EcolC_0124 or EcolC_1224 or EcolC_2179 or EcolC_2387 or EcolC_3269 | -
MNXR61040_i: ethanol:cytochrome c oxidoreductase | 2 H(+) + 2 a reduced cytochrome cL + acetaldehyde ⇌ ethanol + 2 Cytochrome cL | intracellular | 1.1.2.7 | EcolC_0124 or EcolC_1224 or EcolC_2179 or EcolC_2387 or EcolC_3269 | -
MNXR658_i: Acetaldehyde:NADP+ oxidoreductase | H2O + NADP(+) + acetaldehyde ⇌ 2 H(+) + acetate + NADPH | intracellular | 1.2.1.3, 1.2.1.4, 1.2.1.5 | MetaCyc_GI3G_3346_MONOMER | -
MNXR453_i: Acetate:CoA ligase (AMP-forming) | diphosphate(3-) + AMP + acetyl-CoA(4-) ⇌ CoA + acetate + ATP | intracellular | 6.2.1.1 | EcolC_3958 or MetaCyc_GI3G_4048_MONOMER | -
MNXR9724_i: Acetate:CoA ligase (ADP-forming) | CoA + acetate + ATP ⇌ acetyl-CoA(4-) + ADP + phosphate | intracellular | 6.2.1.13 | EcolC_3958 or MetaCyc_GI3G_4048_MONOMER | -
MNXR657_i: Acetaldehyde:NAD+ oxidoreductase | H2O + acetaldehyde + NAD(+) ⇌ 2 H(+) + NADH(2-) + acetate | intracellular | 1.17.1.4, 1.2.1.18, 1.2.1.19, 1.2.1.21, 1.2.1.22, 1.2.1.24, 1.2.1.28, 1.2.1.3, 1.2.1.31, 1.2.1.32, 1.2.1.36, 1.2.1.39, 1.2.1.41, 1.2.1.46, 1.2.1.47, 1.2.1.48, 1.2.1.5, 1.2.1.69, 1.2.1.8, 1.5.1.12 | MetaCyc_GI3G_125_MONOMER or MetaCyc_GI3G_1253_MONOMER or MetaCyc_GI3G_2289_MONOMER or MetaCyc_GI3G_2314_MONOMER or MetaCyc_GI3G_3346_MONOMER | -
MNXR3215_i: (S)-Lactate:NAD+ oxidoreductase | H(+) + NADH(2-) + pyruvate ⇌ (S)-lactate + NAD(+) | intracellular | 1.1.1.27 | EcolC_0103 or MetaCyc_GI3G_104_MONOMER | -
MNXR4383_i: ATP:oxaloacetate carboxy-lyase (transphosphorylating;phosphoenolpyruvate-forming) | CO(2) + ADP + phosphoenolpyruvate ⇌ ATP + oxaloacetate | intracellular | 4.1.1.49 | EcolC_0310 or EcolC_4060 or MetaCyc_GI3G_312_MONOMER | -
MNXR55831_i: GTP:oxaloacetate carboxy-lyase (adding GTP;phosphoenolpyruvate-forming) | H(+) + oxaloacetate + GTP ⇌ CO(2) + GDP(2-) + phosphoenolpyruvate | intracellular | 4.1.1.32 | EcolC_0310 or EcolC_4060 | -
MNXR57656_i: ITP:oxaloacetate carboxy-lyase (adding ITP; phosphoenolpyruvate-forming) | H(+) + CO(2) + phosphoenolpyruvate + IDP ⇌ ITP(3-) + oxaloacetate | intracellular | 4.1.1.32, 4.1.1.49 | EcolC_0310 or EcolC_4060 | -
MNXR4545_i: ATP:pyruvate 2-O-phosphotransferase | pyruvate + ATP ⇌ H(+) + ADP + phosphoenolpyruvate | intracellular | 2.7.1.40 | EcolC_1778 or EcolC_1955 or EcolC_1159 or EcolC_1929 or MetaCyc_GI3G_1821_MONOMER or MetaCyc_GI3G_1998_MONOMER | -
MNXR39694_i: ATP:D-fructose-6-phosphate 1-phosphotransferase | H(+) + D-fructofuranose 1,6-bisphosphate(4-) + ADP ⇌ ATP + beta-D-fructofuranose 6-phosphate(2-) | intracellular | 2.7.1.11 | EcolC_1909 or EcolC_4102 or EcolC_3779 or EcolC_4093 or MetaCyc_GI3G_1952_MONOMER or MetaCyc_GI3G_4203_MONOMER | -
MNXR39683_i: D-Fructose-1,6-bisphosphate 1-phosphohydrolase | H2O + D-fructofuranose 1,6-bisphosphate(4-) ⇌ beta-D-fructofuranose 6-phosphate(2-) + phosphate | intracellular | 3.1.3.11 | EcolC_3779 or EcolC_4093 or EcolC_1909 or EcolC_4102 or MetaCyc_GI3G_3864_MONOMER or MetaCyc_GI3G_4194_MONOMER | -
MNXR35757_i: alpha-D-Glucose 6-phosphate ketol-isomerase | beta-D-fructofuranose 6-phosphate(2-) ⇌ alpha-D-glucose 6-phosphate(2-) | intracellular | 5.3.1.9 | EcolC_4005 or MetaCyc_GI3G_4094_MONOMER | -
MNXR15133_i: Protein-N(pai)-phosphohistidine:sugar N(pai)-phosphotransferase | 2 H(+) + alpha-D-glucose 6-phosphate(2-) + Protein histidine ⇌ D-glucopyranose + Protein N(pi)-phospho-L-histidine | intracellular | 2.7.1.69 | EcolC_1261 or EcolC_2500 | -
MNXR15929_i: Protein-N(pai)-phosphohistidine:sugar N(pai)-phosphotransferase | 2 H(+) + arbutin 6-phosphate + Protein histidine ⇌ hydroquinone O-beta-D-glucopyranoside + Protein N(pi)-phospho-L-histidine | intracellular | 2.7.1.69 | EcolC_0020 or EcolC_0997 or EcolC_1261 | -
MNXR59641_i: Protein-N(pai)-phosphohistidine:sugar N(pai)-phosphotransferase | 2 H(+) + salicin-6-phosphate + Protein histidine ⇌ salicin + Protein N(pi)-phospho-L-histidine | intracellular | 2.7.1.69 | EcolC_0997 or EcolC_1261 | -
MNXR34277_i: alpha-D-Glucose 1-phosphate 1,6-phosphomutase | alpha-D-glucose 6-phosphate(2-) ⇌ alpha-D-glucose 1-phosphate(2-) | intracellular | 5.4.2.10, 5.4.2.2, 5.4.2.5, 5.4.2.6, 5.4.2.8 | EcolC_2968 or MetaCyc_GI3G_3031_MONOMER | -
MNXR35543_i: alpha-D-glucose-1-phosphate phosphohydrolase | H2O + alpha-D-glucose 1-phosphate(2-) ⇌ phosphate + alpha-D-glucose | intracellular | 3.1.3.10 | EcolC_2593 | -
MNXR6549_i: D-glucose 1-epimerase | beta-D-glucose ⇌ alpha-D-glucose | intracellular | 5.1.3.3 | EcolC_2906 or MetaCyc_GI3G_1164_MONOMER or MetaCyc_GI3G_1895_MONOMER or MetaCyc_GI3G_4234_MONOMER or MetaCyc_GI3G_2962_MONOMER | -
MNXR14890_i: ATP:alpha-D-glucose 6-phosphotransferase | H(+) + alpha-D-glucose 6-phosphate(2-) + ADP ⇌ ATP + alpha-D-glucose | intracellular | 2.7.1.1, 2.7.1.2 | EcolC_1281 | -
MNXR14892_i: alpha-D-Glucose 6-phosphate phosphohydrolase | H2O + alpha-D-glucose 6-phosphate(2-) ⇌ phosphate + alpha-D-glucose | intracellular | 3.1.3.9 | EcolC_1281 | -
MNXR14977_i: Polyphosphate:D-glucose 6-phosphotransferase | an oligophosphate + alpha-D-glucose ⇌ an oligophosphate + alpha-D-glucose 6-phosphate(2-) | intracellular | 2.7.1.63 | EcolC_1281 | -
MNXR14975_i: Polyphosphate:D-glucose 6-phosphotransferase | beta-D-glucose + an oligophosphate ⇌ an oligophosphate + beta-D-glucose 6-phosphate(2-) | intracellular | 2.7.1.63 | EcolC_1281 | -
MNXR31472_i: D-glucose-6-phosphate aldose-ketose-isomerase | beta-D-fructofuranose 6-phosphate(2-) ⇌ beta-D-glucose 6-phosphate(2-) | intracellular | 5.3.1.9 | EcolC_4005 or MetaCyc_GI3G_4094_MONOMER | -
MNXR5673_i: ATP:beta-D-glucose 6-phosphotransferase | H(+) + beta-D-glucose 6-phosphate(2-) + ADP ⇌ beta-D-glucose + ATP | intracellular | 2.7.1.1, 2.7.1.2 | EcolC_1281 or MetaCyc_GI3G_1318_MONOMER | -
MNXR18585_i: ADP:D-glucose 6-phosphotransferase | H(+) + AMP + beta-D-glucose 6-phosphate(2-) ⇌ beta-D-glucose + ADP | intracellular | 2.7.1.147 | EcolC_1281 | -
MNXR6501_i: alpha-D-Glucose 6-phosphate ketol-isomerase | alpha-D-glucose 6-phosphate(2-) ⇌ beta-D-glucose 6-phosphate(2-) | intracellular | 5.1.3.15, 5.3.1.9 | EcolC_4005 or EcolC_1852 | -
MNXR15930_i: Arbutin 6-phosphate glucohydrolase | H2O + arbutin 6-phosphate ⇌ hydroquinone + beta-D-glucose 6-phosphate(2-) | intracellular | 3.2.1.86 | EcolC_0808 or EcolC_0996 or EcolC_1898 or EcolC_4273 | -
MNXR54928_i: Salicin 6-phosphate glucohydrolase | H2O + salicin-6-phosphate ⇌ salicyl alcohol + beta-D-glucose 6-phosphate(2-) | intracellular | 3.2.1.86 | EcolC_0808 or EcolC_0996 or EcolC_1898 or EcolC_4273 | -
MNXR18584_i: ADP:D-glucose 6-phosphotransferase | H(+) + AMP + alpha-D-glucose 6-phosphate(2-) ⇌ ADP + alpha-D-glucose | intracellular | 2.7.1.147 | EcolC_1281 | -
MNXR35545_i: D-Glucose-1-phosphate:D-glucose-1-phosphate 6-phosphotransferase | alpha-D-glucose 1,6-bisphosphate(4-) + alpha-D-glucose ⇌ 2 alpha-D-glucose 1-phosphate(2-) | intracellular | 2.7.1.41 | EcolC_2593 | -
MNXR39702_i: ADP:D-fructose-6-phosphate 1-phosphotransferase | H(+) + AMP + D-fructofuranose 1,6-bisphosphate(4-) ⇌ ADP + beta-D-fructofuranose 6-phosphate(2-) | intracellular | 2.7.1.146 | EcolC_1909 or EcolC_3779 or EcolC_4093 or EcolC_4102 | -

Genes: EcolC_0785, EcolC_1550, MetaCyc_GI3G_995_MONOMER, MetaCyc_GI3G_572_MONOMER, MetaCyc_GI3G_799_MONOMER, MetaCyc_GI3G_1588_MONOMER, MetaCyc_GI3G_1589_MONOMER, MetaCyc_GI3G_1638_MONOMER, MetaCyc_GI3G_1902_MONOMER, MetaCyc_GI3G_2187_MONOMER, MetaCyc_GI3G_4085_MONOMER, EcolC_0124, EcolC_2179, EcolC_2387, EcolC_3269, EcolC_1224, EcolC_3545, EcolC_0028, EcolC_0029, EcolC_3579, EcolC_3580, EcolC_4233, EcolC_4234, EcolC_3543, EcolC_3544, MetaCyc_GI3G_2781_MONOMER, MetaCyc_GI3G_3627_MONOMER, EcolC_1778, EcolC_1955, EcolC_1159, EcolC_1929, MetaCyc_GI3G_1821_MONOMER, MetaCyc_GI3G_1998_MONOMER, EcolC_0933, MetaCyc_GI3G_954_MONOMER, EcolC_0096, EcolC_2907, EcolC_3661, MetaCyc_GI3G_1435_MONOMER, MetaCyc_GI3G_3743_MONOMER, MetaCyc_GI3G_97_MONOMER, MetaCyc_GI3G_2963_MONOMER, EcolC_1853, EcolC_2242, MetaCyc_GI3G_1896_MONOMER, MetaCyc_GI3G_797_MONOMER, MetaCyc_GI3G_2288_MONOMER, EcolC_4099, MetaCyc_GI3G_4200_MONOMER, EcolC_1909, EcolC_4102, EcolC_3779, EcolC_4093, MetaCyc_GI3G_1952_MONOMER, MetaCyc_GI3G_4203_MONOMER, MetaCyc_GI3G_3864_MONOMER, MetaCyc_GI3G_4194_MONOMER, EcolC_1261, EcolC_2500, EcolC_4005, MetaCyc_GI3G_4094_MONOMER, EcolC_2968, MetaCyc_GI3G_3031_MONOMER, EcolC_1281, MetaCyc_GI3G_1318_MONOMER, EcolC_1852, EcolC_2906, MetaCyc_GI3G_1164_MONOMER, MetaCyc_GI3G_1895_MONOMER, MetaCyc_GI3G_4234_MONOMER, MetaCyc_GI3G_2962_MONOMER, EcolC_2593, EcolC_2929, EcolC_2930, EcolC_0784, MetaCyc_GI3G_798_MONOMER, EcolC_0020, EcolC_0997, EcolC_0808, EcolC_0996, EcolC_1898, EcolC_4273, EcolC_0310, EcolC_4060, MetaCyc_GI3G_312_MONOMER, EcolC_3958, MetaCyc_GI3G_4048_MONOMER, EcolC_0103, MetaCyc_GI3G_104_MONOMER, EcolC_0584, EcolC_2693, EcolC_2821, EcolC_4065, EcolC_2278, MetaCyc_GI3G_125_MONOMER, MetaCyc_GI3G_1253_MONOMER, MetaCyc_GI3G_2289_MONOMER, MetaCyc_GI3G_2314_MONOMER, MetaCyc_GI3G_3346_MONOMER